Model Exported from COBRA Toolbox (hongzhonglu/yeast_GEM_multi_omics_analysis): Transport [erm, er]
Organism: Saccharomyces cerevisiae S288C
4 reactions.

1. lignoceric acid transport, ER membrane-ER
   lignoceric acid (s_2869) <=> lignoceric acid (s_1085)  (cytoplasm)

2. cerotic acid transport, ER membrane-ER
   cerotic acid (s_2870) <=> cerotic acid (s_0507)  (cytoplasm)

3. ergosterol transport, ER-ER membrane
   ergosterol (s_0667) <=> ergosterol (s_3441)  (cytoplasm)

4. phosphate transport, ER-ER membrane
   phosphate (s_1323) => phosphate (s_2966)  (cytoplasm)